EMBL GEMs Enterococcus phoeniculicola ATCC BAA 412: Nucleotide Metabolism
Organism: Enterococcus phoeniculicola ATCC BAA 412
4 reactions and 4 genes.
The model file names no subsystems; reactions are grouped by the subsystem or pathway that their identifiers have in BiGG, VMH, KEGG or MetaCyc, so a group may be only a fragment of its pathway.

1. Adenylate kinase (Inorganic triphosphate), EC 2.7.4.3
   AMP + Inorganic triphosphate <=> ADP + Diphosphate  (cytosol)
   Genes: WP_010767959.1

2. CMP deaminase, EC 3.5.4.12
   CMP + H+ + H2O => Ammonium + UMP  (cytosol)
   Genes: WP_010768489.1

3. CTP synthase  NH3, EC 6.3.4.2
   ATP + Ammonium + UTP => ADP + CTP + 2 H+ + Phosphate  (cytosol)
   Genes: WP_010767013.1

4. 5-Methylcytosine aminohydrolase, EC 3.5.4.1
   H+ + H2O + 5-Methylcytosine <=> Ammonium + Thymine  (cytosol)
   Genes: WP_010768423.1

Genes: WP_010767959.1, WP_010768489.1, WP_010767013.1, WP_010768423.1